Starch and sucrose metabolism in Anaerostipes caccae DSM 14662
Subsystem of AGORA2 Anaerostipes caccae DSM 14662, a genome-scale metabolic model of Anaerostipes caccae DSM 14662, version 2.01. It holds 10 reactions and 5 genes.

1. Amylomaltase (maltotriose), EC 2.4.1.25
   Maltose + maltotriose → D-glucose + Maltotetraose  (cytosol)
   Genes: 411490.6.peg.1992
   MetaNetX MNXR94163

2. Amylomaltase (maltotetraose), EC 2.4.1.25
   Maltose + Maltotetraose → D-glucose + maltopentaose  (cytosol)
   Genes: 411490.6.peg.1992
   MetaNetX MNXR94164

3. Amylomaltase (maltopentaose), EC 2.4.1.25
   Maltose + maltopentaose → D-glucose + Maltohexaose  (cytosol)
   Genes: 411490.6.peg.1992
   MetaNetX MNXR94165

4. Amylomaltase (maltohexaose), EC 2.4.1.25
   Maltose + Maltohexaose → D-glucose + maltoheptaose  (cytosol)
   Genes: 411490.6.peg.1992
   MetaNetX MNXR94166

5. Alpha-Amylase, Extracellular (Strch1 -> Strch2)
   8 H2O + starch, structure 1 (1,6-{7[1,4-Glc], 4[1,4-Glc]}) → 8 D-glucose + starch, structure 2 (1,6-{2[1,4-Glc], [1,4-Glc]})  (extracellular space)
   MetaNetX MNXR95832

6. Oligo-1, 6-Glucosidase (Strch2 ->Strch3), Extracellular
   H2O + starch, structure 2 (1,6-{2[1,4-Glc], [1,4-Glc]}) → D-glucose + Maltose  (extracellular space)
   MetaNetX MNXR102084

7. beta-fructofuranosidase, EC 3.2.1.26
   H2O + Sucrose 6-phosphate → D-Fructose + D-Glucose 6-phosphate  (cytosol)
   Genes: 411490.6.peg.568
   MetaNetX MNXR82862

8. maltose-6-phosphate hydrolase, EC 3.2.1.122
   H2O + Maltose 6-phosphate → D-Glucose 6-phosphate + D-glucose  (cytosol)
   Genes: 411490.6.peg.2868
   MetaNetX MNXR93691

9. Glycogen phosphorylase, EC 2.4.1.1
   Glycogen + H+ + phosphate ⇌ D-Glucose 1-phosphate + glycogen(n-1)  (cytosol)
   Genes: 411490.6.peg.415

10. Glycogen synthase ADPGlc, EC 2.4.1.21
   ADP alpha-D-glucoside(2-) + glycogen(n-1) ⇌ ADP + Glycogen  (cytosol)
   Genes: 411490.6.peg.416